Biosynthesis of secondary metabolites - Macaca nemestrina (pig-tailed macaque) (part 3 of 3)
KEGG pathway mni01110
Organism: Macaca nemestrina (pig-tailed macaque) (Eukaryotes > Animals > Mammals > Primates)
Genes are placed on KEGG's reference pathway by orthology. The organism may not use every step.

## Further reactions
N6-(L-1,3-Dicarboxypropyl)-L-lysine <=> L-Lysine. N6-(L-1,3-Dicarboxypropyl)-L-lysine + NADP+ + H2O <=> L-Lysine + 2-Oxoglutarate + NADPH + H+ (R00716, EC 1.5.1.8). Catalysed by alpha-aminoadipic semialdehyde synthase: AASS.
L-2-Aminoadipate <=> L-2-Aminoadipate 6-semialdehyde. L-2-Aminoadipate 6-semialdehyde + NAD+ + H2O <=> L-2-Aminoadipate + NADH + H+ (R03102, EC 1.2.1.31). Catalysed by aldehyde dehydrogenase family 7 member A1: ALDH7A1, 105468632.
L-2-Aminoadipate <=> L-2-Aminoadipate 6-semialdehyde. L-2-Aminoadipate 6-semialdehyde + NADP+ + H2O <=> L-2-Aminoadipate + NADPH + H+ (R03103, EC 1.2.1.31). Catalysed by aldehyde dehydrogenase family 7 member A1: ALDH7A1, 105468632.
Cephalosporin C <=> (7R)-7-(5-Carboxy-5-oxopentanoyl)aminocephalosporinate. Cephalosporin C + H2O + Oxygen <=> (7R)-7-(5-Carboxy-5-oxopentanoyl)aminocephalosporinate + Ammonia + Hydrogen peroxide (R07400, EC 1.4.3.3). Catalysed by D-amino-acid oxidase: DAO (105498206).
S-Adenosyl-L-methionine <=> S-Adenosylmethioninamine. S-Adenosyl-L-methionine + H+ <=> S-Adenosylmethioninamine + CO2 (R00178, EC 4.1.1.50). Catalysed by S-adenosylmethionine decarboxylase: AMD1 (105492077).
L-Arginine <=> Urea + L-Ornithine. L-Arginine + H2O <=> L-Ornithine + Urea (R00551, EC 3.5.3.1). Catalysed by arginase: ARG1 (105465607), ARG2 (105472868).
L-Arginine <=> L-Citrulline. 2 L-Arginine + 4 Oxygen + 3 NADPH + 3 H+ <=> 2 Nitric oxide + 2 L-Citrulline + 3 NADP+ + 4 H2O (R00557, EC 1.14.13.39). Catalysed by nitric-oxide synthase, brain: NOS1 (105495113); nitric-oxide synthase, inducible: NOS2 (105476942); nitric-oxide synthase, endothelial: NOS3 (105474900).
L-Arginine <=> Agmatine. L-Arginine <=> Agmatine + CO2 (R00566, EC 4.1.1.19). Catalysed by arginine decarboxylase: AZIN2 (105494663).
Propanoyl-CoA <=> (S)-Methylmalonyl-CoA. ATP + Propanoyl-CoA + HCO3- <=> ADP + Orthophosphate + (S)-Methylmalonyl-CoA (R01859, EC 6.4.1.3). Catalysed by propionyl-CoA carboxylase alpha subunit: PCCA (105477975); propionyl-CoA carboxylase beta subunit: PCCB (105469912).
Isocitrate <=> 2-Oxoglutarate. Isocitrate + NAD+ <=> 2-Oxoglutarate + CO2 + NADH + H+ (R00709, EC 1.1.1.41). Catalysed by isocitrate dehydrogenase (NAD+): IDH3G (105467323), IDH3B (105481619), IDH3A (105493148).
Isocitrate <=> Oxalosuccinate. Isocitrate + NADP+ <=> Oxalosuccinate + NADPH + H+ (R01899, EC 1.1.1.42). Catalysed by isocitrate dehydrogenase: IDH1 (105467989), 105487431, IDH2 (105488313).
Oxalosuccinate <=> 2-Oxoglutarate. Oxalosuccinate <=> 2-Oxoglutarate + CO2 (R00268, EC 1.1.1.42). Catalysed by isocitrate dehydrogenase: IDH1, 105487431, IDH2.
(S)-Malate <=> Fumarate. (S)-Malate <=> Fumarate + H2O (R01082, EC 4.2.1.2). Catalysed by fumarate hydratase, class II: FH (105474650).
D-Glucose 1-phosphate <=> alpha-D-Glucose 6-phosphate (R00959, EC 5.4.2.2). Catalysed by phosphoglucomutase: PGM1 (105495190); phosphoglucomutase / phosphopentomutase: PGM2 (105487753).
alpha-D-Glucose 6-phosphate <=> beta-D-Glucose 6-phosphate (R02739, EC 5.3.1.9). Catalysed by glucose-6-phosphate isomerase: 105475223, GPI (105495570).
beta-D-Glucose 6-phosphate <=> D-Glucono-1,5-lactone 6-phosphate. beta-D-Glucose 6-phosphate + NADP+ <=> D-Glucono-1,5-lactone 6-phosphate + NADPH + H+ (R02736, EC 1.1.1.363, 1.1.1.49). Catalysed by glucose-6-phosphate 1-dehydrogenase: G6PD (105467964); hexose-6-phosphate dehydrogenase: H6PD (105479099).
D-Glucono-1,5-lactone 6-phosphate <=> 6-Phospho-D-gluconate. D-Glucono-1,5-lactone 6-phosphate + H2O <=> 6-Phospho-D-gluconate (R02035, EC 3.1.1.31). Catalysed by 6-phosphogluconolactonase: PGLS (105489602); hexose-6-phosphate dehydrogenase: H6PD.
6-Phospho-D-gluconate <=> D-Ribulose 5-phosphate. 6-Phospho-D-gluconate + NADP+ <=> D-Ribulose 5-phosphate + CO2 + NADPH + H+ (R01528, EC 1.1.1.44). Catalysed by 6-phosphogluconate dehydrogenase: PGD (105473134).
6-Phospho-D-gluconate <=> D-Ribulose 5-phosphate. 6-Phospho-D-gluconate + NAD+ <=> D-Ribulose 5-phosphate + CO2 + NADH + H+ (R10221, EC 1.1.1.343). Catalysed by 6-phosphogluconate dehydrogenase: PGD.
beta-D-Glucose 6-phosphate <=> D-Glucono-1,5-lactone 6-phosphate. beta-D-Glucose 6-phosphate + NAD+ <=> D-Glucono-1,5-lactone 6-phosphate + NADH + H+ (R10907, EC 1.1.1.363). Catalysed by glucose-6-phosphate 1-dehydrogenase: G6PD.
alpha-D-Glucose 6-phosphate <=> beta-D-Fructose 6-phosphate (R02740, EC 5.3.1.9). Catalysed by glucose-6-phosphate isomerase: 105475223, GPI.
alpha-D-Glucose 6-phosphate <=> D-Fructose 6-phosphate (R13199, EC 5.3.1.9). Catalysed by glucose-6-phosphate isomerase: 105475223, GPI.
D-Glucose 1-phosphate <=> D-Glucose 6-phosphate (R08639, EC 5.4.2.2). Catalysed by phosphoglucomutase: PGM1.
D-Glucose 6-phosphate <=> D-Glucose. ATP + D-Glucose <=> ADP + D-Glucose 6-phosphate (R00299, EC 2.7.1.1, 2.7.1.2). Catalysed by hexokinase: HK2 (105465311), HK1 (105466097), HKDC1 (105466098), HK3 (105484072); glucokinase: GCK (105494211).
D-Glucono-1,5-lactone <=> D-Gluconic acid. D-Glucono-1,5-lactone + H2O <=> D-Gluconic acid (R01519, EC 3.1.1.17). Catalysed by gluconolactonase: RGN (105463743).
D-Gluconic acid <=> 6-Phospho-D-gluconate. ATP + D-Gluconic acid <=> ADP + 6-Phospho-D-gluconate (R01737, EC 2.7.1.12). Catalysed by gluconokinase: IDNK (105498747).
D-Glucose 6-phosphate <=> D-Glucose. D-Glucose 6-phosphate + H2O <=> D-Glucose + Orthophosphate (R00303, EC 3.1.3.9). Catalysed by glucose-6-phosphatase: G6PC3 (105469320), G6PC1 (105472085), G6PC2 (105483371).
D-Glucose 6-phosphate <=> D-Fructose 6-phosphate (R00771, EC 5.3.1.9). Catalysed by glucose-6-phosphate isomerase: 105475223, GPI.
D-Glucose 6-phosphate <=> 1D-myo-Inositol 3-phosphate (R07324, EC 5.5.1.4). Catalysed by myo-inositol-1-phosphate synthase: ISYNA1 (105486825).
1D-myo-Inositol 3-phosphate <=> myo-Inositol. 1D-myo-Inositol 3-phosphate + H2O <=> myo-Inositol + Orthophosphate (R01187, EC 3.1.3.25). Catalysed by myo-inositol-1(or 4)-monophosphatase: IMPA2 (105478899), IMPA1 (105483522).
Starch <=> D-Glucose 1-phosphate. Starch + Orthophosphate <=> Amylose + D-Glucose 1-phosphate (R02111, EC 2.4.1.1). Catalysed by glycogen phosphorylase: PYGM (105469531), PYGL (105481834), PYGB (105486723); glycogen debranching enzyme: AGL (105485456).
Starch <=> Maltose + Dextrin. Starch <=> Dextrin + Maltose (R02112, EC 3.2.1.1). Catalysed by alpha-amylase: 105489186.
Maltodextrin <=> Maltose. Maltodextrin + H2O <=> Maltose (R11262, EC 3.2.1.1). Catalysed by alpha-amylase: 105489186.
alpha,alpha-Trehalose <=> D-Glucose. alpha,alpha-Trehalose + H2O <=> 2 D-Glucose (R00010, EC 3.2.1.28). Catalysed by alpha,alpha-trehalase: TREH (105476494).
Succinate <=> Succinyl-CoA. GTP + Succinate + CoA <=> GDP + Orthophosphate + Succinyl-CoA (R00432, EC 6.2.1.4). Catalysed by succinyl-CoA synthetase alpha subunit: SUCLG1 (105465363); succinyl-CoA synthetase beta subunit: SUCLG2 (105483755), SUCLA2 (105490684).
Succinate <=> Succinyl-CoA. ITP + Succinate + CoA <=> IDP + Orthophosphate + Succinyl-CoA (R00727, EC 6.2.1.4). Catalysed by succinyl-CoA synthetase alpha subunit: SUCLG1; succinyl-CoA synthetase beta subunit: SUCLG2, SUCLA2.
Succinate <=> Fumarate. Quinone + Succinate <=> Hydroquinone + Fumarate (R02164, EC 1.3.5.1). Catalysed by succinate dehydrogenase (ubiquinone) flavoprotein subunit: SDHA (105468985); succinate dehydrogenase (ubiquinone) iron-sulfur subunit: SDHB (105483145); succinate dehydrogenase (ubiquinone) cytochrome b560 subunit: 105480281, 105493055, SDHC (105498215); succinate dehydrogenase (ubiquinone) membrane anchor subunit: SDHD (105493610).
L-Threonine <=> 2-Oxobutanoate. L-Threonine <=> 2-Oxobutanoate + Ammonia (R00996, EC 4.3.1.19). Catalysed by L-serine/L-threonine ammonia-lyase: SDSL, SDS.
Fe-coproporphyrin III <=> Coproporphyrin III. Fe-coproporphyrin III + 2 H+ <=> Coproporphyrin III + Fe2+ (R11329, EC 4.99.1.9). Catalysed by protoporphyrin/coproporphyrin ferrochelatase: FECH.
Aminofructose 6-phosphate <=> Iminoerythrose 4-phosphate. Aminofructose 6-phosphate + D-Ribose 5-phosphate <=> Iminoerythrose 4-phosphate + Sedoheptulose 7-phosphate (R06590, EC 2.2.1.1). Catalysed by transketolase: TKTL1, TKT, TKTL2.
Cadaverine <=> 5-Aminopentanal. Cadaverine + H2O + Oxygen <=> 5-Aminopentanal + Ammonia + Hydrogen peroxide (R06740, EC 1.4.3.21). Catalysed by primary-amine oxidase: AOC3, 105472089, AOC2.
AMP <=> ADP. ADP + H2O <=> AMP + Orthophosphate (R00122, EC 3.6.1.5). Catalysed by apyrase: ENTPD8, ENTPD3.
AMP <=> ADP. ATP + AMP <=> 2 ADP (R00127, EC 2.7.4.3). Catalysed by adenylate kinase: AK1 (105463961), AK8 (105464067), AK7 (105467660), AK5 (105482680), 105484702, AK2 (105494658), AK4 (105498458); adenylate kinase: AK6 (105475189); adenylate/nucleoside-diphosphate kinase: AK9.
AMP <=> IMP. AMP + H2O <=> IMP + Ammonia (R00181, EC 3.5.4.6). Catalysed by AMP deaminase: AMPD1 (105479148), AMPD2 (105479271), AMPD3 (105488771).
IMP <=> 1-(5'-Phosphoribosyl)-5-formamido-4-imidazolecarboxamide. IMP + H2O <=> 1-(5'-Phosphoribosyl)-5-formamido-4-imidazolecarboxamide (R01127, EC 3.5.4.10). Catalysed by phosphoribosylaminoimidazolecarboxamide formyltransferase / IMP cyclohydrolase: ATIC (105481165).
IMP <=> Xanthosine 5'-phosphate. IMP + NAD+ + H2O <=> Xanthosine 5'-phosphate + NADH + H+ (R01130, EC 1.1.1.205). Catalysed by IMP dehydrogenase: IMPDH1 (105474616), IMPDH2 (105480425).
Xanthosine 5'-phosphate <=> Xanthine. Xanthosine 5'-phosphate + Diphosphate <=> Xanthine + 5-Phospho-alpha-D-ribose 1-diphosphate (R02142, EC 2.4.2.8). Catalysed by hypoxanthine phosphoribosyltransferase: HPRT1 (105481416).
Xanthosine 5'-phosphate <=> Xanthosine. Xanthosine 5'-phosphate + H2O <=> Xanthosine + Orthophosphate (R02719, EC 3.1.3.5). Catalysed by 5'-nucleotidase: NT5C (105469152), NT5DC4 (105472030), NT5C2 (105478332), NT5C1B (105479894), NT5M (105491071), NT5C1A (105494787); 5'-nucleotidase: NT5E (105496064).
Xanthosine <=> Xanthine. Xanthosine + Orthophosphate <=> Xanthine + alpha-D-Ribose 1-phosphate (R02297, EC 2.4.2.1). Catalysed by purine-nucleoside phosphorylase: PNP (105499191).
AMP <=> ADP. Nucleoside triphosphate + AMP <=> NDP + ADP (R00333, EC 2.7.4.10). Catalysed by nucleoside-triphosphate--adenylate kinase: AK3 (105491838).
L-Asparagine <=> L-Aspartate. L-Asparagine + H2O <=> L-Aspartate + Ammonia (R00485, EC 3.5.1.1). Catalysed by L-asparaginase / beta-aspartyl-peptidase: ASRGL1 (105469439).
Sulfate <=> Adenylyl sulfate. ATP + Sulfate <=> Diphosphate + Adenylyl sulfate (R00529, EC 2.7.7.4). Catalysed by 3'-phosphoadenosine 5'-phosphosulfate synthase: PAPSS2 (105480926), PAPSS1 (105486294).
L-Asparagine <=> L-Aspartate. ATP + L-Aspartate + L-Glutamine + H2O <=> AMP + Diphosphate + L-Asparagine + L-Glutamate (R00578, EC 6.3.5.4). Catalysed by asparagine synthase (glutamine-hydrolysing): ASNS (105475563).
N-Acetylornithine <=> L-Ornithine. N-Acetylornithine + H2O <=> Acetate + L-Ornithine (R00669, EC 3.5.1.14). Catalysed by aminoacylase: ACY1 (105480529).
(S)-Lactate <=> Pyruvate. (S)-Lactate + NAD+ <=> Pyruvate + NADH + H+ (R00703, EC 1.1.1.27). Catalysed by L-lactate dehydrogenase: 105481728, LDHC (105486981), LDHAL6A (105486986), 105487039, LDHAL6B (105489495), LDHB (105492102), 105492683.
Ethanol <=> Acetaldehyde. Ethanol + NADP+ <=> Acetaldehyde + NADPH + H+ (R00746, EC 1.1.1.2). Catalysed by alcohol dehydrogenase (NADP+): AKR1A1 (105494942).
Ethanol <=> Acetaldehyde. Ethanol + NAD+ <=> Acetaldehyde + NADH + H+ (R00754, EC 1.1.1.1). Catalysed by S-(hydroxymethyl)glutathione dehydrogenase / alcohol dehydrogenase: 105477045, ADH5 (105486384); alcohol dehydrogenase 1/7: ADH7 (105486373), 105486374, 105486376, 105486377, 105486378, 105486440; alcohol dehydrogenase 6: ADH6 (105486383).
5-Phosphoribosylamine <=> 5-Phospho-alpha-D-ribose 1-diphosphate. 5-Phosphoribosylamine + Diphosphate + L-Glutamate <=> L-Glutamine + 5-Phospho-alpha-D-ribose 1-diphosphate + H2O (R01072, EC 2.4.2.14). Catalysed by amidophosphoribosyltransferase: PPAT (105463552).
L-Leucine <=> 4-Methyl-2-oxopentanoate. L-Leucine + 2-Oxoglutarate <=> 4-Methyl-2-oxopentanoate + L-Glutamate (R01090, EC 2.6.1.42). Catalysed by branched-chain amino acid aminotransferase: BCAT2, BCAT1.
Butanoyl-CoA <=> Crotonoyl-CoA. Butanoyl-CoA + FAD <=> FADH2 + Crotonoyl-CoA (R01175, EC 1.3.3.6, 1.3.8.1, 1.3.8.7). Catalysed by acyl-CoA oxidase: ACOX1, ACOX3; butyryl-CoA dehydrogenase: ACADS (105494664); acyl-CoA dehydrogenase: ACADM (105482658); short-chain 2-methylacyl-CoA dehydrogenase: ACADSB (105469973).
alpha-D-Glucose <=> beta-D-Glucose (R01602, EC 5.1.3.3). Catalysed by aldose 1-epimerase: GALM (105464874).
beta-D-Glucose <=> beta-D-Glucose 6-phosphate. ATP + beta-D-Glucose <=> ADP + beta-D-Glucose 6-phosphate (R01600, EC 2.7.1.1, 2.7.1.2). Catalysed by hexokinase: HK2, HK1, HKDC1, HK3; glucokinase: GCK.
beta-D-Glucose <=> beta-D-Glucose 6-phosphate. beta-D-Glucose + ADP <=> beta-D-Glucose 6-phosphate + AMP (R09086, EC 2.7.1.147). Catalysed by ADP-dependent glucokinase: ADPGK (105463787).
alpha-D-Glucose <=> alpha-D-Glucose 6-phosphate. ATP + alpha-D-Glucose <=> ADP + alpha-D-Glucose 6-phosphate (R01786, EC 2.7.1.1, 2.7.1.2). Catalysed by hexokinase: HK2, HK1, HKDC1, HK3; glucokinase: GCK.
(S)-3-Hydroxybutanoyl-CoA <=> Acetoacetyl-CoA. (S)-3-Hydroxybutanoyl-CoA + NAD+ <=> Acetoacetyl-CoA + NADH + H+ (R01975, EC 1.1.1.35). Catalysed by 3-hydroxyacyl-CoA dehydrogenase: HADH (105486289); enoyl-CoA hydratase / 3-hydroxyacyl-CoA dehydrogenase / 3,2-trans-enoyl-CoA isomerase: EHHADH (105480141).
2-Hexaprenyl-3-methyl-5-hydroxy-6-methoxy-1,4-benzoquinone <=> Ubiquinone-6. 2-Hexaprenyl-3-methyl-5-hydroxy-6-methoxy-1,4-benzoquinone + S-Adenosyl-L-methionine <=> Ubiquinone-6 + S-Adenosyl-L-homocysteine (R02175, EC 2.1.1.64). Catalysed by polyprenyldihydroxybenzoate methyltransferase / 3-demethylubiquinol 3-O-methyltransferase: COQ3.
Bilirubin <=> Bilirubin beta-diglucuronide. 2 UDP-glucuronate + Bilirubin <=> 2 UDP + Bilirubin beta-diglucuronide (R02389, EC 2.4.1.17). Catalysed by glucuronosyltransferase: 105463617, 105463619, 105463620, 105473885, 105473888, 105473890, 105477357, 105477362, 105477363, UGT2A3 (105477364), 105477366, 112425211.
Bilirubin beta-diglucuronide <=> D-Urobilinogen. Bilirubin beta-diglucuronide + 2 H2O + 3 Reduced acceptor <=> D-Urobilinogen + 2 D-Glucuronate + 3 Acceptor (R04979, EC 3.2.1.31). Catalysed by beta-glucuronidase: 105466315.
Bilirubin <=> Biliverdin. Bilirubin + NAD+ <=> Biliverdin + NADH + H+ (R02391, EC 1.3.1.24). Catalysed by biliverdin reductase: BLVRA (105494198); biliverdin reductase / flavin reductase: BLVRB (105495336).
Bilirubin <=> Biliverdin. Bilirubin + NADP+ <=> Biliverdin + NADPH + H+ (R02393, EC 1.3.1.24). Catalysed by biliverdin reductase: BLVRA; biliverdin reductase / flavin reductase: BLVRB.
Prunasin <=> Mandelonitrile. Prunasin + H2O <=> Mandelonitrile + D-Glucose (R02558, EC 3.2.1.21). Catalysed by beta-glucosidase: 105487849.
Long-chain acyl-CoA <=> Long-chain fatty acid. Long-chain acyl-CoA + H2O <=> Long-chain fatty acid + CoA (R09450, EC 3.1.2.2). Catalysed by acyl-coenzyme A thioesterase 1/2/4: ACOT4 (105494284); acyl-coenzyme A thioesterase THEM4: THEM4 (105497868); acyl-coenzyme A thioesterase 7: ACOT7 (105479612), 105487726; acyl-coenzyme A thioesterase THEM5: THEM5 (105497865).
Long-chain acyl-CoA <=> Long-chain alcohol. Long-chain acyl-CoA + 2 NADPH + 2 H+ <=> Long-chain alcohol + 2 NADP+ + CoA (R10104, EC 1.2.1.84). Catalysed by alcohol-forming fatty acyl-CoA reductase: FAR1 (105486916), FAR2 (105492188).
Prunasin <=> Amygdalin. Prunasin + D-Glucose <=> Amygdalin + H2O (R02985, EC 3.2.1.21). Catalysed by beta-glucosidase: 105487849.
(S)-3-Hydroxybutanoyl-CoA <=> Crotonoyl-CoA. (S)-3-Hydroxybutanoyl-CoA <=> Crotonoyl-CoA + H2O (R03026, EC 4.2.1.17). Catalysed by enoyl-CoA hydratase: ECHS1 (105471246); enoyl-CoA hydratase / 3-hydroxyacyl-CoA dehydrogenase / 3,2-trans-enoyl-CoA isomerase: EHHADH; enoyl-CoA hydratase / long-chain 3-hydroxyacyl-CoA dehydrogenase: HADHA (105479788).
(S)-2-Methylbutanoyl-CoA <=> 2-Methylbut-2-enoyl-CoA. (S)-2-Methylbutanoyl-CoA + Acceptor <=> 2-Methylbut-2-enoyl-CoA + Reduced acceptor (R03172, EC 1.3.8.1, 1.3.8.5, 1.3.8.7). Catalysed by butyryl-CoA dehydrogenase: ACADS; acyl-CoA dehydrogenase: ACADM; short-chain 2-methylacyl-CoA dehydrogenase: ACADSB.
Links (S)-2-Methylbutanoyl-CoA and CoA. (S)-2-Methylbutanoyl-CoA + Enzyme N6-(dihydrolipoyl)lysine <=> CoA + [Dihydrolipoyllysine-residue (2-methylpropanoyl)transferase] S-(2-methylbutanoyl)dihydrolipoyllysine (R03174, EC 2.3.1.168). Catalysed by 2-oxoisovalerate dehydrogenase E2 component (dihydrolipoyl transacylase): DBT (105485459).
Lathosterol <=> 5alpha-Cholest-8-en-3beta-ol (R03353, EC 5.3.3.5). Catalysed by cholestenol Delta-isomerase: EBP.
Calcidiol <=> Vitamin D3. Calcidiol + [Oxidized NADPH---hemoprotein reductase] + H2O <=> Vitamin D3 + [Reduced NADPH---hemoprotein reductase] + Oxygen (R03611, EC 1.14.14.24). Catalysed by vitamin D 25-hydroxylase: CYP2R1 (105486927).
5-Phosphoribosylamine <=> 5'-Phosphoribosylglycinamide. ATP + 5-Phosphoribosylamine + Glycine <=> ADP + Orthophosphate + 5'-Phosphoribosylglycinamide (R04144, EC 6.3.4.13). Catalysed by phosphoribosylamine--glycine ligase / phosphoribosylglycinamide formyltransferase / phosphoribosylformylglycinamidine cyclo-ligase: GART (105472697).
5'-Phosphoribosylglycinamide <=> 5'-Phosphoribosyl-N-formylglycinamide. 10-Formyltetrahydrofolate + 5'-Phosphoribosylglycinamide <=> Tetrahydrofolate + 5'-Phosphoribosyl-N-formylglycinamide (R04325, EC 2.1.2.2). Catalysed by phosphoribosylamine--glycine ligase / phosphoribosylglycinamide formyltransferase / phosphoribosylformylglycinamidine cyclo-ligase: GART.
5'-Phosphoribosyl-N-formylglycinamide <=> 2-(Formamido)-N1-(5'-phosphoribosyl)acetamidine. ATP + 5'-Phosphoribosyl-N-formylglycinamide + L-Glutamine + H2O <=> ADP + Orthophosphate + 2-(Formamido)-N1-(5'-phosphoribosyl)acetamidine + L-Glutamate (R04463, EC 6.3.5.3). Catalysed by phosphoribosylformylglycinamidine synthase: PFAS (105474453).
2-(Formamido)-N1-(5'-phosphoribosyl)acetamidine <=> Aminoimidazole ribotide. ATP + 2-(Formamido)-N1-(5'-phosphoribosyl)acetamidine <=> ADP + Orthophosphate + Aminoimidazole ribotide (R04208, EC 6.3.3.1). Catalysed by phosphoribosylamine--glycine ligase / phosphoribosylglycinamide formyltransferase / phosphoribosylformylglycinamidine cyclo-ligase: GART.
1-(5-Phospho-D-ribosyl)-5-amino-4-imidazolecarboxylate <=> Aminoimidazole ribotide. 1-(5-Phospho-D-ribosyl)-5-amino-4-imidazolecarboxylate <=> Aminoimidazole ribotide + CO2 (R04209, EC 4.1.1.21). Catalysed by phosphoribosylaminoimidazole carboxylase / phosphoribosylaminoimidazole-succinocarboxamide synthase: PAICS (105463551).
1-(5-Phospho-D-ribosyl)-5-amino-4-imidazolecarboxylate <=> 1-(5'-Phosphoribosyl)-5-amino-4-(N-succinocarboxamide)-imidazole. ATP + 1-(5-Phospho-D-ribosyl)-5-amino-4-imidazolecarboxylate + L-Aspartate <=> ADP + Orthophosphate + 1-(5'-Phosphoribosyl)-5-amino-4-(N-succinocarboxamide)-imidazole (R04591, EC 6.3.2.6). Catalysed by phosphoribosylaminoimidazole carboxylase / phosphoribosylaminoimidazole-succinocarboxamide synthase: PAICS.
1-(5'-Phosphoribosyl)-5-amino-4-(N-succinocarboxamide)-imidazole <=> 1-(5'-Phosphoribosyl)-5-amino-4-imidazolecarboxamide. 1-(5'-Phosphoribosyl)-5-amino-4-(N-succinocarboxamide)-imidazole <=> Fumarate + 1-(5'-Phosphoribosyl)-5-amino-4-imidazolecarboxamide (R04559, EC 4.3.2.2). Catalysed by adenylosuccinate lyase: ADSL (105464404).
1-(5'-Phosphoribosyl)-5-amino-4-imidazolecarboxamide <=> 1-(5'-Phosphoribosyl)-5-formamido-4-imidazolecarboxamide. 10-Formyltetrahydrofolate + 1-(5'-Phosphoribosyl)-5-amino-4-imidazolecarboxamide <=> Tetrahydrofolate + 1-(5'-Phosphoribosyl)-5-formamido-4-imidazolecarboxamide (R04560, EC 2.1.2.3). Catalysed by phosphoribosylaminoimidazolecarboxamide formyltransferase / IMP cyclohydrolase: ATIC.
(2S,3S)-3-Hydroxy-2-methylbutanoyl-CoA <=> 2-Methylacetoacetyl-CoA. (2S,3S)-3-Hydroxy-2-methylbutanoyl-CoA + NAD+ <=> 2-Methylacetoacetyl-CoA + NADH + H+ (R04203, EC 1.1.1.178, 1.1.1.35). Catalysed by 3-hydroxyacyl-CoA dehydrogenase: HADH; enoyl-CoA hydratase / 3-hydroxyacyl-CoA dehydrogenase / 3,2-trans-enoyl-CoA isomerase: EHHADH; 3-hydroxyacyl-CoA dehydrogenase / 3-hydroxy-2-methylbutyryl-CoA dehydrogenase: HSD17B10 (105493784).
(2S,3S)-3-Hydroxy-2-methylbutanoyl-CoA <=> 2-Methylbut-2-enoyl-CoA. (2S,3S)-3-Hydroxy-2-methylbutanoyl-CoA <=> 2-Methylbut-2-enoyl-CoA + H2O (R04204, EC 4.2.1.17). Catalysed by enoyl-CoA hydratase: ECHS1; enoyl-CoA hydratase / 3-hydroxyacyl-CoA dehydrogenase / 3,2-trans-enoyl-CoA isomerase: EHHADH; enoyl-CoA hydratase / long-chain 3-hydroxyacyl-CoA dehydrogenase: HADHA.
Lathosterol <=> 7-Dehydrocholesterol. Lathosterol + 2 Ferrocytochrome b5 + Oxygen + 2 H+ <=> 7-Dehydrocholesterol + 2 Ferricytochrome b5 + 2 H2O (R07215, EC 1.14.19.20). Catalysed by Delta7-sterol 5-desaturase: SC5D.
1,7-Dimethylxanthine <=> Caffeine. Caffeine + NADPH + Oxygen + H+ <=> 1,7-Dimethylxanthine + NADP+ + Formaldehyde + H2O (R07939, EC 1.14.14.1). Catalysed by cytochrome P450 family 1 subfamily A2: CYP1A2 (105490960).
1,7-Dimethylxanthine <=> 5-Acetylamino-6-formylamino-3-methyluracil (R07940, EC 2.3.1.5). Catalysed by arylamine N-acetyltransferase: NAT2 (105482132), 105482138.
1,7-Dimethylxanthine <=> 1,7-Dimethyluric acid. 1,7-Dimethylxanthine + Oxygen + H2O <=> 1,7-Dimethyluric acid + Hydrogen peroxide (R07977, EC 1.17.3.2). Catalysed by xanthine dehydrogenase/oxidase: XDH (105479696).
alpha-D-Glucose <=> alpha-D-Glucose 6-phosphate. alpha-D-Glucose + ADP <=> alpha-D-Glucose 6-phosphate + AMP (R09085, EC 2.7.1.147). Catalysed by ADP-dependent glucokinase: ADPGK.
Very-long-chain (3R)-3-hydroxyacyl-CoA <=> Very-long-chain 3-oxoacyl-CoA. Very-long-chain (3R)-3-hydroxyacyl-CoA + NADP+ <=> Very-long-chain 3-oxoacyl-CoA + NADPH + H+ (R10826, EC 1.1.1.330). Catalysed by 17beta-estradiol 17-dehydrogenase / very-long-chain 3-oxoacyl-CoA reductase: HSD17B12 (105471607).
Very-long-chain (3R)-3-hydroxyacyl-CoA <=> Very-long-chain trans-2,3-dehydroacyl-CoA. Very-long-chain (3R)-3-hydroxyacyl-CoA <=> Very-long-chain trans-2,3-dehydroacyl-CoA + H2O (R10827, EC 4.2.1.134). Catalysed by very-long-chain (3R)-3-hydroxyacyl-CoA dehydratase: HACD4 (105465885), HACD2 (105470267), HACD1 (105488227), HACD3 (105488410).
Very-long-chain trans-2,3-dehydroacyl-CoA <=> Very-long-chain acyl-CoA. Very-long-chain acyl-CoA + NADP+ <=> Very-long-chain trans-2,3-dehydroacyl-CoA + NADPH + H+ (R10828, EC 1.3.1.93). Catalysed by very-long-chain enoyl-CoA reductase: TECR (105496885).
UDP-glucose <=> D-Glucose 1-phosphate. UDP-glucose + H2O <=> UMP + D-Glucose 1-phosphate (R00287, EC 3.6.1.9). Catalysed by ectonucleotide pyrophosphatase/phosphodiesterase family member 1/3: ENPP3 (105465609), ENPP1 (105465611).
UDP-glucose <=> D-Glucose 1-phosphate. UTP + D-Glucose 1-phosphate <=> Diphosphate + UDP-glucose (R00289, EC 2.7.7.9). Catalysed by UTP--glucose-1-phosphate uridylyltransferase: UGP2 (105465134).
UDP-glucose <=> Amylose. UDP-glucose + Amylose <=> UDP + Amylose (R00292, EC 2.4.1.11). Catalysed by glycogen synthase: GYS1 (105478667), GYS2 (105492101); glycogenin: GYG1 (105470044), GYG2 (105478068).
D-Fructose <=> D-Fructose 6-phosphate. ATP + D-Fructose <=> ADP + D-Fructose 6-phosphate (R00760, EC 2.7.1.1). Catalysed by hexokinase: HK2, HK1, HKDC1, HK3.
Sucrose <=> D-Fructose. Sucrose + H2O <=> D-Fructose + D-Glucose (R00801, EC 3.2.1.10, 3.2.1.20, 3.2.1.48). Catalysed by sucrase-isomaltase: SI (105466450); maltase-glucoamylase: MGAM2 (105471250), MGAM (105471255); lysosomal alpha-glucosidase: GAA (105469268); neutral alpha-glucosidase C: GANC (105491688).
(S)-3-Methyl-2-oxopentanoic acid + Enzyme N6-(lipoyl)lysine <=> [Dihydrolipoyllysine-residue (2-methylpropanoyl)transferase] S-(2-methylbutanoyl)dihydrolipoyllysine + CO2 (R04225, EC 1.2.4.4). Catalysed by 2-oxoisovalerate dehydrogenase E1 component subunit alpha: BCKDHA (105495295); 2-oxoisovalerate dehydrogenase E1 component subunit beta: BCKDHB (105495599).
Episterol + 2 Ferrocytochrome b5 + Oxygen + 2 H+ <=> 5,7,24(28)-Ergostatrienol + 2 Ferricytochrome b5 + 2 H2O (R07505). Catalysed by Delta7-sterol 5-desaturase: SC5D.
Enzyme N6-(dihydrolipoyl)lysine + NAD+ <=> Enzyme N6-(lipoyl)lysine + NADH + H+ (R07618, EC 1.8.1.4). Catalysed by dihydrolipoyl dehydrogenase: DLD.

## Other genes on the map
PDHX (105471551): dihydrolipoamide dehydrogenase-binding protein of pyruvate dehydrogenase complex [K13997]
BPNT2 (105482263): inositol monophosphatase 3 [K15759; EC 3.1.3.7]

## Modules complete in this genome
C10-C20 isoprenoid biosynthesis, non-plant eukaryotes (M00367)
C5 isoprenoid biosynthesis, mevalonate pathway (M00095)
Heme biosynthesis, animals and fungi, glycine => heme (M00868)
